Fatty acid elongation in Leptospira interrogans serovar Copenhageni str. Fiocruz L1-130
Subsystem of 267671.5 (emmamglass/PATHGENN), a genome-scale metabolic model of Leptospira interrogans serovar Copenhageni str. Fiocruz L1-130. It holds 25 reactions and 14 genes.
The model file names no subsystems; reactions are grouped by the subsystem or pathway that their identifiers have in BiGG, VMH, KEGG or MetaCyc, so a group may be only a fragment of its pathway.
Identifiers like lic:LIC_13279 are KEGG genes, often of other species, which seem to stand in for this genome's matching genes.

reaction | equation | compartment | EC | gene rule | PMID
3-ketoacyl-CoA thiolase | 3-Oxododecanoyl-CoA + CoA <=> Acetyl-CoA + Decanoyl-CoA | cytosol | 2.3.1.16 | lic:LIC_13279 or lil:LA_2689 | -
Acetyl-Coa C-Acyltransferase, Putative / 3-Ketoacyl-Coa Thiolase, Putative | Acetyl-CoA + Butyryl-CoA <=> 3-Oxohexanoyl-CoA + CoA | cytosol | 2.3.1.16, 2.3.1.9 | lil:LA_4139 or lil:LA_3135 or lic:LIC_13279 or lil:LA_0828 or lil:LA_2689 or lil:LA_0457 | -
3-Hydroxyacyl-Coa Dehydrogenase (C6:0) | NADH + H+ + 3-Oxohexanoyl-CoA <=> NAD + (S)-Hydroxyhexanoyl-CoA | cytosol | 1.1.1.211, 1.1.1.35 | vcp:H9L18_12175 | -
Enoyl-Coa Hydratase (C6:0) | (S)-Hydroxyhexanoyl-CoA <=> (2E)-Hexenoyl-CoA + H2O | cytosol | 4.2.1.-, 4.2.1.17, 4.2.1.74 | lis:LIL_10573 or lil:LA_1032 or lie:LIF_A2699 | -
Trans-Hex-2-Enoyl-Coa Reductase | NADPH + H+ + (2E)-Hexenoyl-CoA <=> NADP + Hexanoyl-CoA | cytosol | 1.3.1.38, 1.3.1.8 | amu:Amuc_1190 | -
Acetyl-Coa C-Acyltransferase, Putative / 3-Ketoacyl-Coa Thiolase, Putative | Acetyl-CoA + Hexanoyl-CoA <=> 3-Oxooctanoyl-CoA + CoA | cytosol | 2.3.1.16 | lic:LIC_13279 or lil:LA_2689 | -
3-Hydroxyacyl-Coa Dehydrogenase (C8:0) | NADH + H+ + 3-Oxooctanoyl-CoA <=> NAD + (S)-Hydroxyoctanoyl-CoA | cytosol | 1.1.1.211, 1.1.1.35 | vcp:H9L18_12175 | -
Enoyl-Coa Hydratase (C8:0) | (S)-Hydroxyoctanoyl-CoA <=> (2E)-Octenoyl-CoA + H2O | cytosol | 4.2.1.17, 4.2.1.74 | lis:LIL_10573 or lil:LA_1032 or lie:LIF_A2699 | -
Trans-Oct-2-Enoyl-Coa Reductase | NADPH + H+ + (2E)-Octenoyl-CoA <=> NADP + Octanoyl-CoA | cytosol | 1.3.1.38, 1.3.1.8 | amu:Amuc_1190 | -
3-ketoacyl-CoA thiolase | 3-Oxodecanoyl-CoA + CoA <=> Acetyl-CoA + Octanoyl-CoA | cytosol | 2.3.1.16 | lic:LIC_13279 or lil:LA_2689 | -
3-ketoacyl-CoA thiolase | 3-Oxopalmitoyl-CoA + CoA <=> Acetyl-CoA + Myristoyl-CoA | cytosol | 2.3.1.155, 2.3.1.16 | lic:LIC_13279 or lil:LA_2689 | -
3-ketoacyl-CoA thiolase | 3-Oxotetradecanoyl-CoA + CoA <=> Acetyl-CoA + Lauroyl-CoA | cytosol | 2.3.1.16 | lic:LIC_13279 or lil:LA_2689 | -
NADPH-dependent trans-2-enoyl-CoA reductase | NADP + Lauroyl-CoA <=> NADPH + H+ + (2E)-Dodecenoyl-CoA | cytosol | 1.3.1.38, 1.3.1.8 | amu:Amuc_1190 | -
Enoyl-Coa Hydratase (C12:0) | (S)-3-Hydroxydodecanoyl-CoA <=> (2E)-Dodecenoyl-CoA + H2O | cytosol | 4.2.1.17, 4.2.1.74 | lis:LIL_10573 or lil:LA_1032 or lie:LIF_A2699 | -
Trans-Tetradec-2-Enoyl-Coa Reductase | NADPH + H+ + (2E)-Tetradecenoyl-CoA <=> NADP + Myristoyl-CoA | cytosol | 1.3.1.38, 1.3.1.8 | amu:Amuc_1190 | -
Trans-Dec-2-Enoyl-Coa Reductase | NADPH + H+ + (2E)-Decenoyl-CoA <=> NADP + Decanoyl-CoA | cytosol | 1.3.1.38, 1.3.1.8 | amu:Amuc_1190 | -
3-Hydroxyacyl-Coa Dehydrogenase (C16:0) | NADH + H+ + 3-Oxopalmitoyl-CoA <=> NAD + (S)-3-Hydroxyhexadecanoyl-CoA | cytosol | 1.1.1.211, 1.1.1.35 | vcp:H9L18_12175 | -
Enoyl-Coa Hydratase (C16:0) | (S)-3-Hydroxyhexadecanoyl-CoA <=> (2E)-Hexadecenoyl-CoA + H2O | cytosol | 4.2.1.17, 4.2.1.74 | lis:LIL_10573 or lil:LA_1032 or lie:LIF_A2699 | -
Hexadecanoyl-Coa:Nadp+ Trans-2-Oxidoreductase; | NADPH + H+ + (2E)-Hexadecenoyl-CoA <=> NADP + Palmitoyl-CoA | cytosol | 1.3.1.38, 1.3.1.8 | amu:Amuc_1190 | -
Palmitoyl-Coa Deacylase | H2O + Palmitoyl-CoA => CoA + H+ + Palmitate | cytosol | 3.1.2.2, 3.1.2.22 | hhy:Halhy_3688 or thec:FFX45_12040 or tpx:Turpa_1461 | -
3-Hydroxyacyl-Coa Dehydrogenase (C10:0) | NADH + H+ + 3-Oxodecanoyl-CoA <=> NAD + (S)-Hydroxydecanoyl-CoA | cytosol | 1.1.1.211, 1.1.1.35 | vcp:H9L18_12175 | -
Enoyl-Coa Hydratase (C10:0) | (S)-Hydroxydecanoyl-CoA <=> (2E)-Decenoyl-CoA + H2O | cytosol | 4.2.1.17, 4.2.1.74 | lis:LIL_10573 or lil:LA_1032 or lie:LIF_A2699 | -
3-Hydroxyacyl-Coa Dehydrogenase (C12:0) | NADH + H+ + 3-Oxododecanoyl-CoA <=> NAD + (S)-3-Hydroxydodecanoyl-CoA | cytosol | 1.1.1.211, 1.1.1.35 | vcp:H9L18_12175 | -
3-Hydroxyacyl-Coa Dehydrogenase (C14:0) | NADH + H+ + 3-Oxotetradecanoyl-CoA <=> NAD + (S)-3-Hydroxytetradecanoyl-CoA | cytosol | 1.1.1.211, 1.1.1.35 | vcp:H9L18_12175 | -
Enoyl-Coa Hydratase (C14:0) | (S)-3-Hydroxytetradecanoyl-CoA <=> (2E)-Tetradecenoyl-CoA + H2O | cytosol | 4.2.1.17, 4.2.1.74 | lis:LIL_10573 or lil:LA_1032 or lie:LIF_A2699 | -

Genes: lis:LIL_10573, lil:LA_1032, lie:LIF_A2699, lil:LA_4139, lil:LA_3135, lic:LIC_13279, lil:LA_0828, lil:LA_2689, lil:LA_0457, hhy:Halhy_3688, thec:FFX45_12040, tpx:Turpa_1461, amu:Amuc_1190, vcp:H9L18_12175